One subsystem of GCA_036503815.1 (dienerlab/2026_strain_course), a genome-scale metabolic model of an organism or community that the file does not name: 5 reactions and 2 genes.

1. deoxycholoyl-CoA hydrolase, EC 2.8.3.25
   H2O + Deoxycholoyl-CoA => 2 H+ + CoA + Deoxycholate  (cytosol)
   Genes: AP027764_1_3780

2. BAI3OXO-OXRED-RXN, EC 1.3.1.115
   NAD + 3-dehydrocholoyl-CoA => H+ + NADH + 3-dehydro-delta4-choloyl-CoA  (cytosol)
   Genes: AP027764_1_683

3. 3-oxocholoyl-CoA 4-desaturase, EC 1.3.1.115
   NAD + 3-dehydrochenodeoxycholoyl-CoA <=> H+ + NADH + 7alpha-hydroxy-3-oxochol-4-en-24-oyl-CoA  (cytosol)
   Genes: AP027764_1_683

4. bile acid CoA-transferase, EC 2.8.3.25
   H+ + Cholate + 12alpha-hydroxy-3-oxochol-4,6-dien-24-oyl-CoA => Choloyl-CoA + 12alpha-Hydroxy-3-oxochola-4,6-dienoate  (cytosol)
   Genes: AP027764_1_3780

5. bile acid CoA-transferase, EC 2.8.3.25
   H+ + Chenodiol + 3-oxo-delta4,6-7-deoxy-chenodeoxycholoyl-CoA => Chenodeoxycholoyl-CoA + 3-oxochol-4,6-dienoate-c0  (cytosol)
   Genes: AP027764_1_3780

Genes: AP027764_1_3780, AP027764_1_683

Subsystem: bile acid 7alpha-dehydroxylation